Tyrosine metabolism in Enterococcus faecalis UAA902
Subsystem of AGORA2 Enterococcus faecalis UAA902, a genome-scale metabolic model of Enterococcus faecalis UAA902, version 2.01. It holds 5 reactions and 7 genes.

reaction | equation | compartment | EC | gene rule | PMID
3HLYTCL: 3-Hydroxy-L-Tyrosine Carboxy-Lyase | L-dopa + H+ → CO2 + Dopamine | cytosol | 4.1.1.28 | 1157371.3.426.peg | -
PPND: prephenate dehydrogenase | NAD+ + Prephenate → 3-(4-hydroxyphenyl)pyruvate + CO2 + NADH | cytosol | 1.3.1.12 | 1157371.3.1463_15.peg | -
TYRTA: Tyrosine Transaminase | 2-Oxoglutarate + L-tyrosine ⇌ 3-(4-hydroxyphenyl)pyruvate + L-glutamate | cytosol | 2.6.1.1, 2.6.1.5, 2.6.1.57, 2.6.1.9 | 1157371.3.1594_18.peg or 1157371.3.169_21.peg or 1157371.3.1973_21.peg or 1157371.3.679_21.peg | -
PPND2: PrephenateNADP+ oxidoreductase(decarboxylating) | NADP+ + Prephenate → 3-(4-hydroxyphenyl)pyruvate + CO2 + NADPH | cytosol | 1.3.1.13 | SCG_RS10760 | -
TYRCBOX: L-Tyrosine Carboxy-Lyase | H+ + L-tyrosine → CO2 + Tyramine | cytosol | 4.1.1.25, 4.1.1.28 | 1157371.3.426.peg | -

Genes: 1157371.3.426.peg, 1157371.3.1463_15.peg, SCG_RS10760, 1157371.3.1594_18.peg, 1157371.3.169_21.peg, 1157371.3.1973_21.peg, 1157371.3.679_21.peg